AGORA2 Pseudomonas aeruginosa NCGM2 S1: Vitamin B2 metabolism
Organism: Pseudomonas aeruginosa NCGM2 S1
14 reactions and 13 genes.
Reactions are grouped by the subsystem they have in other AGORA2 strains.

1. 3,4-Dihydroxy-2-butanone-4-phosphate synthase, EC 4.1.99.12
   D-ribulose 5-phosphate(2-) -> 3,4-dihydroxy-2-butanone 4-phosphate + Formate + H+  (cytoplasm)
   Genes: 1089456.3.5232_6.peg
   MetaNetX MNXR26412

2. riboflavin synthase, EC 2.5.1.9
   4-(1-D-Ribitylamino)-5-aminouracil + 3,4-dihydroxy-2-butanone 4-phosphate -> 6,7-Dimethyl-8-(1-D-ribityl)lumazine + 2 H2O + phosphate  (cytoplasm)
   Genes: 1089456.3.5231_8.peg
   MetaNetX MNXR82301

3. riboflavin synthase, EC 2.5.1.9
   2 6,7-Dimethyl-8-(1-D-ribityl)lumazine -> 4-(1-D-Ribitylamino)-5-aminouracil + Riboflavin  (cytoplasm)
   Genes: 1089456.3.5233_10.peg
   MetaNetX MNXR84099

4. Riboflavin Kinase, EC 2.7.1.26
   ATP + Riboflavin -> ADP + FMN + H+  (cytoplasm)
   Genes: 1089456.3.1027_17_19.peg
   KEGG R00549; MetaNetX MNXR103429

5. FMN Adenylyltransferase, EC 2.7.7.2
   ATP + FMN + H+ -> FAD + Diphosphate  (cytoplasm)
   Genes: 1089456.3.1027_17_19.peg
   Rhea 17240; KEGG R00161; MetaNetX MNXR95501

6. FMN reductase, EC 1.5.1.29
   FMN + H+ + NADH -> Reduced FMN + NAD+  (cytoplasm)
   Genes: 1089456.5.peg.3345 or 1089456.5.peg.4565
   MetaNetX MNXR69003

7. FMN reductase, EC 1.5.1.29
   FMN + H+ + NADPH -> Reduced FMN + NADP+  (cytoplasm)
   Genes: 1089456.5.peg.3345 or 1089456.5.peg.4565
   MetaNetX MNXR68997

8. diaminohydroxyphosphoribosylaminopryrimidine deaminase (25drapp), EC 3.5.4.26
   2,5-Diamino-6-(ribosylamino)-4-(3H)-pyrimidinone 5-phosphate + H2O + H+ -> 5-Amino-6-(5-phosphoribosylamino)uracil + Ammonium  (cytoplasm)
   Genes: 1089456.3.5234_2_5.peg

9. 5-amino-6-(5-phosphoribosylamino)uracil reductase, EC 1.1.1.193
   5-Amino-6-(5-phosphoribosylamino)uracil + H+ + NADPH -> 5-Amino-6-(5-phosphoribitylamino)uracil + NADP+  (cytoplasm)
   Genes: 1089456.3.5234_2_5.peg
   MetaNetX MNXR745

10. pyrimidine phosphatase, EC 3.1.3.-
   5-Amino-6-(5-phosphoribitylamino)uracil + H2O -> 4-(1-D-Ribitylamino)-5-aminouracil + phosphate  (cytoplasm)
   MetaNetX MNXR4352

11. Ferroxidase, EC 1.16.3.1
   4 Fe2+ + 4 H+ + O2 -> 4 Fe3+ + 2 H2O  (cytoplasm)
   Genes: 1089456.5.peg.1751
   MetaNetX MNXR2250

12. GTP cyclohydrolase II, EC 3.5.4.25
   GTP + 3 H2O -> 2,5-Diamino-6-hydroxy-4-(5-phosphoribosylamino)-pyrimidine + Formate + 2 H+ + Diphosphate  (cytoplasm)
   Genes: 1089456.3."5225.peg or 1089456.3.5232_6".peg
   MetaNetX MNXR2835

13. diaminohydroxyphosphoribosylaminopyrimidine deaminase, EC 3.5.4.26
   2,5-Diamino-6-hydroxy-4-(5-phosphoribosylamino)-pyrimidine + H2O + H+ -> 5-Amino-6-(5-phosphoribosylamino)uracil + Ammonium  (cytoplasm)
   Genes: 1089456.5.peg.5241 and 1089456.5.peg.5241
   MetaNetX MNXR82287

14. GTP diphosphokinase, EC 2.7.6.5
   ATP + GTP -> AMP + Guanosine 3-diphosphate 5-triphosphate + H+  (cytoplasm)
   Genes: 1089456.5.peg.6086 or 1089456.5.peg.1700
   MetaNetX MNXR69192